One subsystem of KBase model GCF_000218625.1, a genome-scale metabolic model of Flexistipes sinusarabici DSM 4947: 8 reactions and 9 genes.
The model file names no subsystems; reactions are grouped by the subsystem or pathway that their identifiers have in BiGG, VMH, KEGG or MetaCyc, so a group may be only a fragment of its pathway.

1. (3R)-3-Hydroxybutanoyl-CoA hydro-lyase, EC 4.2.1.55
   (R)-3-Hydroxybutanoyl-CoA ⇌ H2O + Crotonyl-CoA  (cytosol)
   Genes: FLEXSI_RS01975

2. hydrogen-peroxide:hydrogen-peroxide oxidoreductase, EC 1.11.1.21, 1.11.1.6
   2 H2O2 → 2 H2O + O2  (cytosol)
   Genes: FLEXSI_RS07275

3. L-Glutamate:ferredoxin oxidoreductase (transaminating), EC 1.4.7.1
   2 L-Glutamate + 2 Oxidizedferredoxin ⇌ 2-Oxoglutarate + L-Glutamine + 2 H+ + 2 Reducedferredoxin  (cytosol)
   Genes: FLEXSI_RS03585

4. Formate:NAD+ oxidoreductase, EC 1.17.1.9, 1.2.1.2
   NAD + Formate → NADH + CO2  (cytosol)
   Genes: (FLEXSI_RS07640 and FLEXSI_RS09110 and FLEXSI_RS07680) or FLEXSI_RS05715

5. glycolaldehyde:NAD+ oxidoreductase, EC 1.2.1.21
   H2O + NAD + Glycolaldehyde → NADH + 2 H+ + Glycolate  (cytosol)

6. Glycolate:NADP+ oxidoreductase, EC 1.1.1.26, 1.1.1.79
   NADP + Glycolate ⇌ NADPH + Glyoxalate + H+  (cytosol)
   Genes: FLEXSI_RS09425

7. Glycolate:NAD+ oxidoreductase, EC 1.1.1.26, 1.1.1.29, 1.1.99.14
   NAD + Glycolate ⇌ NADH + Glyoxalate + H+  (cytosol)
   Genes: FLEXSI_RS09425

8. aldehyde dehydrogenase (glyoxylate, NAD)
   H2O + NAD + Glyoxalate ⇌ NADH + 2 H+ + Oxalate  (cytosol)
   Genes: FLEXSI_RS06695

Genes: FLEXSI_RS01975, FLEXSI_RS09425, FLEXSI_RS06695, FLEXSI_RS07275, FLEXSI_RS03585, FLEXSI_RS07640, FLEXSI_RS09110, FLEXSI_RS07680, FLEXSI_RS05715

Subsystem: Glyoxylate and dicarboxylate metabolism